Cardiolipin Biosynthesis CL(18:4(6Z,9Z,12Z,15Z)/16:0/20:2(11Z,14Z)/16:0) (SMP0659678)

Organism: Rattus norvegicus
Category: Metabolite Pathway / Metabolic
Propagated by homology from SMP0219145

Summary:
Cardiolipin (CL) is an important component of the inner mitochondrial membrane where it constitutes about 20% of the total lipid composition. It is essential for the optimal function of numerous enzymes that are involved in mitochondrial energy metabolism (Wikipedia). Cardiolipin biosynthesis occurs mainly in the mitochondria, but there also exists an alternative synthesis route for CDP-diacylglycerol that takes place in the endoplasmic reticulum. This second route may supplement this pathway. All membrane-localized enzymes are coloured dark green in the image. First, dihydroxyacetone phosphate (or glycerone phosphate) from glycolysis is used by the cytosolic enzyme glycerol-3-phosphate dehydrogenase [NAD(+)] to synthesize sn-glycerol 3-phosphate. Second, the mitochondrial outer membrane enzyme glycerol-3-phosphate acyltransferase esterifies an acyl-group to the sn-1 position of sn-glycerol 3-phosphate to form 1-acyl-sn-glycerol 3-phosphate (lysophosphatidic acid or LPA). Third, the enzyme 1-acyl-sn-glycerol-3-phosphate acyltransferase converts LPA into phosphatidic acid (PA or 1,2-diacyl-sn-glycerol 3-phosphate) by esterifying an acyl-group to the sn-2 position of the glycerol backbone. PA is then transferred to the inner mitochondrial membrane to continue cardiolipin synthesis. Fourth, magnesium-dependent phosphatidate cytidylyltransferase catalyzes the conversion of PA into CDP-diacylglycerol. Fifth, CDP-diacylglycerol--glycerol-3-phosphate 3-phosphatidyltransferase synthesizes phosphatidylglycerophosphate (PGP). Sixth, phosphatidylglycerophosphatase and protein-tyrosine phosphatase dephosphorylates PGP to form phosphatidylglycerol (PG). Last, cardiolipin synthase catalyzes the synthesis of cardiolipin by transferring a phosphatidyl group from a second CDP-diacylglycerol to PG. It requires a divalent metal cation cofactor.

References:
PMID 15057822, PMID 22673903, PMID 15489334, PMID 15632090